One subsystem of Lactobacillus rhamnosus DSM 14870 (Tjmoutinho/Lactobacillus), a genome-scale metabolic model of Lacticaseibacillus rhamnosus: 7 reactions and 8 genes.
The model file names no subsystems; reactions are grouped by the subsystem or pathway that their identifiers have in BiGG, VMH, KEGG or MetaCyc, so a group may be only a fragment of its pathway.

1. ATP:thiamine diphosphotransferase, EC 2.7.6.2
   ATP + Thiamin ⇌ AMP + TPP + H+  (cytosol)
   Genes: 1380361_._3_._peg_._393

2. ATP:thiamin-phosphate phosphotransferase, EC 2.7.4.16
   ATP + H+ + Thiamine phosphate ⇌ ADP + TPP  (cytosol)
   Genes: 1380361_._3_._peg_._2822

3. Thiamin hydrolase, EC 3.5.99.2
   H2O + Thiamin → H+ + Toxopyrimidine + 4-Methyl-5--2-hydroxyethyl-thiazole  (cytosol)
   Genes: 1380361_._3_._peg_._2164 or 1380361_._3_._peg_._1677

4. ATP:4-amino-5-hydroxymethyl-2-methylpyrimidine 5-phosphotransferase, EC 2.7.1.49
   ATP + Toxopyrimidine ⇌ ADP + H+ + 4-Amino-5-phosphomethyl-2-methylpyrimidine  (cytosol)
   Genes: 1380361_._3_._peg_._2168 or 1380361_._3_._peg_._2442

5. ATP:4-amino-2-methyl-5-phosphomethylpyrimidine phosphotransferase, EC 2.7.4.7
   ATP + H+ + 4-Amino-5-phosphomethyl-2-methylpyrimidine ⇌ ADP + 4-Amino-2-methyl-5-diphosphomethylpyrimidine  (cytosol)
   Genes: 1380361_._3_._peg_._2168 or 1380361_._3_._peg_._2442

6. 2-methyl-4-amino-5-hydroxymethylpyrimidine-diphosphate:4-methyl-5-(2-phosphoethyl)-thiazole 2-methyl-4-aminopyridine-5-methenyltransferase, EC 2.5.1.3
   4-Methyl-5--2-phosphoethyl-thiazole + 4-Amino-2-methyl-5-diphosphomethylpyrimidine ⇌ PPi + Thiamine phosphate  (cytosol)
   Genes: 1380361_._3_._peg_._2167

7. ATP:4-methyl-5-(2-hydroxyethyl)-thiazole 2-phosphotransferase, EC 2.7.1.50
   ATP + 4-Methyl-5--2-hydroxyethyl-thiazole ⇌ ADP + H+ + 4-Methyl-5--2-phosphoethyl-thiazole  (cytosol)
   Genes: 1380361_._3_._peg_._2166

Subsystem: Thiamine metabolism